One subsystem of Salmonella_SEED_model (Waschina/gapseqEval), a genome-scale metabolic model of an organism or community that the file does not name: 20 reactions and 23 genes.
The model file names no subsystems; reactions are grouped by the subsystem or pathway that their identifiers have in BiGG, VMH, KEGG or MetaCyc, so a group may be only a fragment of its pathway.

- 2-Oxoglutarate + Pretyrosine <=> L-Glutamate + Prephenate in the cytosol_0. L-arogenate:2-oxoglutarate aminotransferase (EC 2.6.1.79), encoded by 6666666.524383.peg.3163.
- NAD + Prephenate => NADH + CO2 + p-hydroxyphenylpyruvate in the cytosol_0. Prephenate:NAD+ oxidoreductase(decarboxylating) (EC 1.3.1.12), encoded by 6666666.524383.peg.2682.
- NADP + Prephenate => NADPH + CO2 + p-hydroxyphenylpyruvate in the cytosol_0. Prephenate:NADP+ oxidoreductase(decarboxylating) (EC 1.3.1.13), encoded by 6666666.524383.peg.2682.
- H+ + Prephenate => H2O + CO2 + Phenylpyruvate in the cytosol_0. prephenate hydro lyase decarboxylating phenylpyruvate forming (EC 4.2.1.51, 4.2.1.91), encoded by 6666666.524383.peg.2681.
- Oxaloacetate + Pretyrosine <=> L-Aspartate + Prephenate in the cytosol_0. L arogenate 2 oxoglutarate aminotransferase (EC 2.6.1.57, 2.6.1.78), encoded by 6666666.524383.peg.4155 or 6666666.524383.peg.1806.
- ATP + Shikimate <=> ADP + H+ + 3-phosphoshikimate in the cytosol_0. ATP:shikimate 3-phosphotransferase (EC 2.7.1.71), encoded by 6666666.524383.peg.3476 or 6666666.524383.peg.396.
- Phosphoenolpyruvate + 3-phosphoshikimate => Phosphate + 5-O--1-Carboxyvinyl-3-phosphoshikimate in the cytosol_0. Phosphoenolpyruvate 3 phosphoshikimate 5 O 1 carboxyvinyl transferase (EC 2.5.1.19), encoded by unknown gene.
- 5-O--1-Carboxyvinyl-3-phosphoshikimate => Phosphate + Chorismate in the cytosol_0. 5 O 1 Carboxyvinyl 3 phosphoshikimate phosphate lyase chorismate forming (EC 4.2.3.5), encoded by 6666666.524383.peg.2410.
- L-Glutamine + Chorismate => Pyruvate + L-Glutamate + H+ + Anthranilate in the cytosol_0. Chorismate pyruvate-lyase (amino-accepting) (EC 4.1.3.27), encoded by (6666666.524383.peg.1293 and 6666666.524383.peg.1292) or 6666666.524383.peg.339.
- Anthranilate + PRPP => PPi + H+ + N-5-phosphoribosyl-anthranilate in the cytosol_0. N 5 Phospho D ribosylanthranilate pyrophosphate phosphoribosyl transferase (EC 2.4.2.18), encoded by 6666666.524383.peg.1292.
- N-5-phosphoribosyl-anthranilate <=> 1-(2-carboxyphenylamino)-1-deoxyribulose 5-phosphate in the cytosol_0. N-(5-Phospho-beta-D-ribosyl)anthranilate ketol-isomerase (EC 5.3.1.24), encoded by 6666666.524383.peg.1291 or 6666666.524383.peg.221.
- H+ + 1-(2-carboxyphenylamino)-1-deoxyribulose 5-phosphate => H2O + CO2 + Indoleglycerol phosphate in the cytosol_0. 1 2 Carboxyphenylamino 1 deoxy D ribulose 5 phosphate carboxy lyasecyclizing (EC 4.1.1.48), encoded by 6666666.524383.peg.1291.
- Indoleglycerol phosphate <=> Glyceraldehyde3-phosphate + indol in the cytosol_0. 1S 2R 1 C indol 3 ylglycerol 3 phosphate D glyceraldehyde 3 phosphate lyase (EC 4.1.2.8, 4.2.1.20), encoded by (6666666.524383.peg.1289 and 6666666.524383.peg.1290) or 6666666.524383.peg.376.
- L-Serine + indol => H2O + L-Tryptophan in the cytosol_0. L serine hydro lyase adding indole L tryptophan forming (EC 4.2.1.122, 4.2.1.20), encoded by (6666666.524383.peg.1289 and 6666666.524383.peg.1290) or 6666666.524383.peg.376.
- NH3 + Chorismate => H2O + Pyruvate + H+ + Anthranilate in the cytosol_0. chorismate pyruvate lyase amino accepting anthranilate forming (EC 4.1.3.27), encoded by (6666666.524383.peg.1292 and 6666666.524383.peg.1293) or 6666666.524383.peg.339.
- Chorismate => Prephenate in the cytosol_0. Chorismate pyruvatemutase (EC 5.4.99.5), encoded by unknown gene.
- NADP + Shikimate <=> NADPH + H+ + 3-Dehydroshikimate in the cytosol_0. Shikimate NADP plus 3 oxidoreductase (EC 1.1.1.25, 1.1.1.282), encoded by 6666666.524383.peg.3366 or 6666666.524383.peg.1748.
- H2O + Phosphoenolpyruvate + D-Erythrose4-phosphate => Phosphate + DAHP in the cytosol_0. Phosphoenolpyruvate D erythrose 4 phosphate C 1 carboxyvinyltransferase phosphate hydrolysing 2 carboxy 2 oxoethyl forming (EC 2.5.1.54, 4.1.2.15), encoded by (6666666.524383.peg.2683 or 6666666.524383.peg.1761 or 6666666.524383.peg.765) and unknown genes.
- DAHP => Phosphate + 5-Dehydroquinate in the cytosol_0. 2 Dehydro 3 deoxy D arabino heptonate 7 phosphate phosphate lyase cyclyzing (EC 4.2.3.4), encoded by 6666666.524383.peg.3475.
- 5-Dehydroquinate => H2O + 3-Dehydroshikimate in the cytosol_0. 3-Dehydroquinate hydro-lyase (EC 4.2.1.10), encoded by 6666666.524383.peg.1749.

Genes: 6666666.524383.peg.1289, 6666666.524383.peg.1290, 6666666.524383.peg.376, 6666666.524383.peg.3163, 6666666.524383.peg.3476, 6666666.524383.peg.396, 6666666.524383.peg.2682, 6666666.524383.peg.3475, 6666666.524383.peg.1293, 6666666.524383.peg.1292, 6666666.524383.peg.339, 6666666.524383.peg.3366, 6666666.524383.peg.1748, 6666666.524383.peg.2681, 6666666.524383.peg.2410, 6666666.524383.peg.4155, 6666666.524383.peg.1806, 6666666.524383.peg.1291, 6666666.524383.peg.221, 6666666.524383.peg.1749, 6666666.524383.peg.2683, 6666666.524383.peg.1761, 6666666.524383.peg.765

Subsystem: Phenylalanine, tyrosine and tryptophan biosynthesis